Cardiolipin Biosynthesis CL(i-13:0/i-22:0/a-21:0/i-12:0) (SMP0060258, PW061208)

Organism: Homo sapiens
Category: Disease

Summary:
Cardiolipin (CL) is an important component of the inner mitochondrial membrane where it constitutes about 20% of the total lipid composition. It is essential for the optimal function of numerous enzymes that are involved in mitochondrial energy metabolism. (Wikipedia) Cardiolipin biosynthesis occurs mainly in the mitochondria, but there also exists an alternative synthesis route for CDP-diacylglycerol that takes place in the endoplasmic reticulum. This second route may supplement this pathway. All membrane-localized enzymes are coloured dark green in the image. First, dihydroxyacetone phosphate (or glycerone phosphate) from glycolysis is used by the cytosolic enzyme glycerol-3-phosphate dehydrogenase [NAD(+)] to synthesize sn-glycerol 3-phosphate. Second, the mitochondrial outer membrane enzyme glycerol-3-phosphate acyltransferase esterifies an acyl-group to the sn-1 position of sn-glycerol 3-phosphate to form 1-acyl-sn-glycerol 3-phosphate (lysophosphatidic acid or LPA). Third, the enzyme 1-acyl-sn-glycerol-3-phosphate acyltransferase converts LPA into phosphatidic acid (PA or 1,2-diacyl-sn-glycerol 3-phosphate) by esterifying an acyl-group to the sn-2 position of the glycerol backbone. PA is then transferred to the inner mitochondrial membrane to continue cardiolipin synthesis. Fourth, magnesium-dependent phosphatidate cytidylyltransferase catalyzes the conversion of PA into CDP-diacylglycerol. Fifth, CDP-diacylglycerol--glycerol-3-phosphate 3-phosphatidyltransferase synthesizes phosphatidylglycerophosphate (PGP). Sixth, phosphatidylglycerophosphatase and protein-tyrosine phosphatase dephosphorylates PGP to form phosphatidylglycerol (PG). Last, cardiolipin synthase catalyzes the synthesis of cardiolipin by transferring a phosphatidyl group from a second CDP-diacylglycerol to PG. It requires a divalent metal cation cofactor. Newly synthesized cardiolipins undergo remodeling, a process carried out by the enzyme tafazzin. A mutated tafazzin gene disrupts this post-synthetic remodeling and causes Barth syndrome (BTHS), an X-linked human disease (PMID: 16973164). BTHS patients seem to lack acyl specificity and consequently, many potential cardiolipin species can exist (PMID: 16226238).

Reactions:
1. NADH + Dihydroxyacetone phosphate + Hydrogen Ion => NAD + Glycerol 3-phosphate; catalysed by Glycerol-3-phosphate dehydrogenase [NAD(+)], cytoplasmic (GPD1)
2. Isotridecanoyl-CoA + Glycerol 3-phosphate => Coenzyme A + LPA(i-13:0/0:0); catalysed by Glycerol-3-phosphate acyltransferase 1, mitochondrial (GPAM)
3. LPA(i-13:0/0:0) + Isodocosanoyl-CoA => Coenzyme A + PA(i-13:0/i-22:0); catalysed by 1-acyl-sn-glycerol-3-phosphate acyltransferase epsilon (AGPAT5)
4. Cytidine triphosphate + PA(i-13:0/i-22:0) => CDP-DG(i-13:0/i-22:0) + Pyrophosphate; catalysed by Phosphatidate cytidylyltransferase 2 (CDS2); EC 2.7.7.41
5. CDP-DG(i-13:0/i-22:0) + Glycerol 3-phosphate => Cytidine monophosphate + PGP(i-13:0/i-22:0); catalysed by CDP-diacylglycerol--glycerol-3-phosphate 3-phosphatidyltransferase, mitochondrial (PGS1); EC 2.7.8.5
6. Water + PGP(i-13:0/i-22:0) => PG(i-13:0/i-22:0) + Phosphate; catalysed by Phosphatidylglycerophosphatase and protein-tyrosine phosphatase 1 (PTPMT1)
7. CDP-DG(a-21:0/i-12:0) + PG(i-13:0/i-22:0) => Cytidine monophosphate + CL(i-13:0/i-22:0/a-21:0/i-12:0); catalysed by Cardiolipin synthase (CRLS1)

Linked pathways:
Glycolysis via Dihydroxyacetone phosphate

Proteins:
Phosphatidate cytidylyltransferase 2 (CDS2, O95674); Cardiolipin synthase (CRLS1, Q9UJA2); CDP-diacylglycerol--glycerol-3-phosphate 3-phosphatidyltransferase, mitochondrial (PGS1, Q32NB8); Glycerol-3-phosphate acyltransferase 1, mitochondrial (GPAM, Q9HCL2); Glycerol-3-phosphate dehydrogenase [NAD(+)], cytoplasmic (GPD1, P21695); Phosphatidylglycerophosphatase and protein-tyrosine phosphatase 1 (PTPMT1, Q8WUK0); 1-acyl-sn-glycerol-3-phosphate acyltransferase epsilon (AGPAT5, Q9NUQ2)

Metabolites:
CDP-DG(a-21:0/i-12:0); CDP-DG(i-13:0/i-22:0); CL(i-13:0/i-22:0/a-21:0/i-12:0); Coenzyme A; Cytidine monophosphate; Cytidine triphosphate; Dihydroxyacetone phosphate; Glycerol 3-phosphate; Hydrogen Ion; Isodocosanoyl-CoA; Isotridecanoyl-CoA; LPA(i-13:0/0:0); NAD; NADH; PA(i-13:0/i-22:0); PG(i-13:0/i-22:0); PGP(i-13:0/i-22:0); Phosphate; Pyrophosphate; Water

References:
PMID 16678169, PMID 21173190, PMID 22409430, PMID 18238778, PMID 16460752, PMID 24549054, PMID 7772607, PMID 14702039, PMID 17974005